A KEGG organism pathway
Organism: Pseudoalteromonas sp. CF6-2 (Prokaryotes > Bacteria > other Gammaproteobacteria > Pseudoalteromonas)
Genes are placed on KEGG's reference pathway by orthology. The organism may not use every step.
Only part of this genome's gene assignments is listed here.

## Reactions
* Succinate + Quinone => Fumarate + Hydroquinone. Quinone + Succinate <=> Hydroquinone + Fumarate (R02164, EC 1.3.5.1). Catalysed by succinate dehydrogenase flavoprotein subunit: sdhA (L3Q70_07925); succinate dehydrogenase iron-sulfur subunit: L3Q70_07930; succinate dehydrogenase membrane anchor subunit: sdhD (L3Q70_07920).

## Other genes on the map
* ccoN (L3Q70_09460): cytochrome c oxidase cbb3-type subunit I [K00404; EC 7.1.1.9]
* ccoO (L3Q70_09465): cytochrome c oxidase cbb3-type subunit II [K00405]
* ccoP (L3Q70_09475): cytochrome c oxidase cbb3-type subunit III [K00406]
* petA (L3Q70_14285): ubiquinol-cytochrome c reductase iron-sulfur subunit [K00411; EC 7.1.1.8]
* cydX (L3Q70_10860): cytochrome bd-I ubiquinol oxidase subunit X [K00424; EC 7.1.1.7]
* cydB (L3Q70_10855): cytochrome bd ubiquinol oxidase subunit II [K00426; EC 7.1.1.7]
* ppk1 (L3Q70_01445): polyphosphate kinase [K00937; EC 2.7.4.1]
* atpB (L3Q70_16680): F-type H+-transporting ATPase subunit a [K02108]
* atpF (L3Q70_16670): F-type H+-transporting ATPase subunit b [K02109]
* atpE (L3Q70_16675): F-type H+-transporting ATPase subunit c [K02110]
* atpA (L3Q70_16660): F-type H+/Na+-transporting ATPase subunit alpha [K02111; EC 7.1.2.2, 7.2.2.1]
* atpD (L3Q70_16650): F-type H+/Na+-transporting ATPase subunit beta [K02112; EC 7.1.2.2, 7.2.2.1]
* atpH (L3Q70_16665): F-type H+-transporting ATPase subunit delta [K02113]
* atpC (L3Q70_16645): F-type H+-transporting ATPase subunit epsilon [K02114]
* atpG (L3Q70_16655): F-type H+-transporting ATPase subunit gamma [K02115]
* cyoE (L3Q70_04000): heme o synthase [K02257; EC 2.5.1.141]
* cyoE (L3Q70_15645): heme o synthase [K02257; EC 2.5.1.141]
* ctaD (L3Q70_15680): cytochrome c oxidase subunit I [K02274; EC 7.1.1.9]
* coxB (L3Q70_15685): cytochrome c oxidase subunit II [K02275; EC 7.1.1.9]
* cyoB (L3Q70_03985): cytochrome o ubiquinol oxidase subunit I [K02298; EC 7.1.1.3]
* cyoD (L3Q70_03995): cytochrome o ubiquinol oxidase subunit IV [K02300]

Name of this pathway: Oxidative phosphorylation - Pseudoalteromonas sp. CF6-2
KEGG pathway pscf00190
Class: Metabolism > Energy metabolism

## Modules complete in this genome
* Cytochrome c oxidase, cbb3-type (M00156)
* Succinate dehydrogenase, prokaryotes (M00149)
* Cytochrome bc1 complex respiratory unit (M00151)
* Cytochrome c oxidase, prokaryotes (M00155)
* F-type ATPase, prokaryotes and chloroplasts (M00157)
